One subsystem of AGORA2 Flavonifractor plautii ATCC 29863, a genome-scale metabolic model of Flavonifractor plautii ATCC 29863, version 2.01: 11 reactions and 15 genes.

- 5-amino-1-(5-phospho-D-ribosyl)imidazole-4-carboxylate + H+ → 5-amino-1-(5-phospho-D-ribosyl)imidazole + CO2 in the cytosol. 5aizc decarboxylase (EC 4.1.1.21), encoded by (g.26645.CDS.10 and unknown gene) or g.26645.CDS.10.
- Adenosine + H2O → Adenine + D-ribose in the cytosol. adenosine hydrolase (EC 3.2.2.8), encoded by g.26645.CDS.1805 or g.26645.CDS.3126.
- 2-deoxyadenosine + phosphate ⇌ 2-Deoxy-D-ribose 1-phosphate + Adenine in the cytosol. Purine-Nucleoside Phosphorylase (Deoxyadenosine) (EC 2.4.2.1), encoded by g.26645.CDS.1382 or g.26645.CDS.2537.
- Deoxyguanosine + phosphate ⇌ 2-Deoxy-D-ribose 1-phosphate + Guanine in the cytosol. Purine-Nucleoside Phosphorylase (Deoxyguanosine) (EC 2.4.2.1, 2.4.2.4), encoded by g.26645.CDS.1382 or g.26645.CDS.2537.
- Deoxyinosine + phosphate ⇌ 2-Deoxy-D-ribose 1-phosphate + Hypoxanthine in the cytosol. Purine-Nucleoside Phosphorylase (Deoxyinosine) (EC 2.4.2.1, 2.4.2.4), encoded by g.26645.CDS.1382 or g.26645.CDS.2537.
- Inosine + phosphate ⇌ Hypoxanthine + alpha-D-Ribose 1-phosphate in the cytosol. Purine-Nucleoside Phosphorylase (Inosine) (EC 2.4.2.1, 2.4.2.15), encoded by g.26645.CDS.1382 or g.26645.CDS.2537.
- Guanosine + phosphate ⇌ Guanine + alpha-D-Ribose 1-phosphate in the cytosol. Purine-Nucleoside Phosphorylase (Guanosine) (EC 2.4.2.1, 2.4.2.15), encoded by g.26645.CDS.2537 or g.26645.CDS.1382.
- Guanine + H2O + H+ → Ammonium + Xanthine in the cytosol. Guanine Deaminase (EC 3.5.4.3), encoded by g.26645.CDS.111 or g.26645.CDS.2719.
- 5-Phospho-alpha-D-ribose 1-diphosphate + Xanthine → Diphosphate + Xanthosine 5-phosphate in the cytosol. xanthine phosphoribosyltransferase (EC 2.4.2.22, 2.4.2.8), encoded by 411475.3.2518.peg or 411475.3.3514.peg.
- H2O + NAD+ + Xanthine → H+ + NADH + Urate in the cytosol. Xanthine:NAD+ Oxidoreductase (EC 1.17.1.4), encoded by g.26645.CDS.3173 and g.26645.CDS.3192 and (g.26645.CDS.1589 or g.26645.CDS.3057).
- H2O + IMP → Inosine + phosphate in the cytosol. 5-Nucleotidase (IMP) (EC 3.1.3.5, 3.1.3.99), encoded by g.26645.CDS.1195 or g.26645.CDS.408.

Subsystem: Purine catabolism